One subsystem of complete metabolite info (LewisLabUCSD/celegans_reconciliation), a genome-scale metabolic model of an organism or community that the file does not name: 13 reactions and 84 genes.

1. beta-carotene 15,15'-monooxygenase
   O2 [extracellular space] + beta-Carotene [cytosol] => 2 Retinal [extracellular space]
   Genes: bcmo-1

2. retinol: NADP+ oxidoreductase
   NADP+ [extracellular space] + Retinol [mitochondrion] <=> H+ [mitochondrion] + NADPH [cytosol] + Retinal [extracellular space]
   Genes: (dhrs-4 or dhs-13) or C27D8.4

3. retinol:NAD+ oxidoreductase
   NAD+ [cytosol] + Retinol [mitochondrion] <=> H+ [mitochondrion] + NADH [extracellular space] + Retinal [extracellular space]
   Genes: ((H24K24.3 or Y50D4C.2) or (D2063.1 or sodh-1 or sodh-2)) or (dhs-19 or dhs-3)

4. all trans retinal demand
   Retinal =>  (extracellular space)
   Genes: NA

5. retinol isomerase (9-cis)
   Retinol <=> 9-cis-retinol  (mitochondrion)
   Genes: unknown gene

6. retinol dehydrogenase (9-cis,NADH)
   NADP+ [extracellular space] + 9-cis-retinol [mitochondrion] <=> H+ [mitochondrion] + NADPH [cytosol] + cis-9-retinal [cytosol]
   Genes: (dhrs-4 or dhs-13) or C27D8.4

7. cis-retinal demand
   cis-9-retinal =>  (cytosol)
   Genes: NA

8. Palmitoyl-CoA:retinol O-acyltransferase
   Palmitoyl-CoA (n-C16:0CoA) [nucleus] + Retinol [mitochondrion] <=> CoA [nucleus] + Retinyl palminate [cytosol]
   Genes: mboa-2

9. all-trans-retinyl ester acylhydrolase, 11-cis-retinol forming
   H2O [cytosol] + Retinyl palminate [cytosol] <=> H+ [mitochondrion] + Hexadecanoate (n-C16:0) [nucleus] + cis-11-retinol [cytosol]
   Genes: bcmo-2

10. Palmitoyl-CoA:retinol O-acyltransferase (cis)
   Palmitoyl-CoA (n-C16:0CoA) [nucleus] + cis-11-retinol [cytosol] <=> CoA [nucleus] + 11-cis-Retinyl palmitate [cytosol]
   Genes: mboa-2

11. cis-retinyl ester demand
   11-cis-Retinyl palmitate =>  (cytosol)
   Genes: NA

12. all trans retinyl ester demand
   Retinyl palminate =>  (cytosol)
   Genes: NA

13. UDP-glucuronate-retinol glucuronyltransferase
   UDP-D-glucuronate [cytosol] + Retinoate [cytosol] => UDP [cytosol] + retinoyl glucuronide [extracellular space]
   Genes: C03A7.13 or C55H1.1 or F10D2.12 or F54C1.1 or H10D18.6 or H23N18.4 or K04A8.10 or ugt-1 or ugt-10 or ugt-11 or ugt-12 or ugt-13 or ugt-14 or ugt-15 or ugt-16 or ugt-17 or ugt-18 or ugt-19 or ugt-2 or ugt-20 or ugt-21 or ugt-22 or ugt-23 or ugt-24 or ugt-25 or ugt-26 or ugt-27 or ugt-29 or ugt-3 or ugt-30 or ugt-31 or ugt-32 or ugt-33 or ugt-34 or ugt-35 or ugt-36 or ugt-37 or ugt-38 or ugt-39 or ugt-4 or ugt-40 or ugt-41 or ugt-42 or ugt-43 or ugt-44 or ugt-45 or ugt-46 or ugt-47 or ugt-48 or ugt-49 or ugt-5 or ugt-50 or ugt-51 or ugt-52 or ugt-53 or ugt-54 or ugt-55 or ugt-56 or ugt-58 or ugt-59 or ugt-6 or ugt-60 or ugt-61 or ugt-62 or ugt-63 or ugt-64 or ugt-65 or ugt-7 or ugt-8 or ugt-9

Genes: bcmo-1, bcmo-2, dhrs-4, dhs-13, C27D8.4, H24K24.3, Y50D4C.2, D2063.1, sodh-1, sodh-2, dhs-19, dhs-3, mboa-2, C03A7.13, C55H1.1, F10D2.12, F54C1.1, H10D18.6, H23N18.4, K04A8.10, ugt-1, ugt-10, ugt-11, ugt-12, ugt-13, ugt-14, ugt-15, ugt-16, ugt-17, ugt-18, ugt-19, ugt-2, ugt-20, ugt-21, ugt-22, ugt-23, ugt-24, ugt-25, ugt-26, ugt-27, ugt-29, ugt-3, ugt-30, ugt-31, ugt-32, ugt-33, ugt-34, ugt-35, ugt-36, ugt-37, ugt-38, ugt-39, ugt-4, ugt-40, ugt-41, ugt-42, ugt-43, ugt-44, ugt-45, ugt-46, ugt-47, ugt-48, ugt-49, ugt-5, ugt-50, ugt-51, ugt-52, ugt-53, ugt-54, ugt-55, ugt-56, ugt-58, ugt-59, ugt-6, ugt-60, ugt-61, ugt-62, ugt-63, ugt-64, ugt-65, ugt-7, ugt-8, ugt-9, NA

Subsystem: Retinol metabolism